Path2Models BMID000000142090: Xylene degradation
Organism: Ralstonia solanacearum (strain Po82)
13 reactions and 10 genes.
The model assigns no subsystems; reactions are grouped by the KEGG pathway of their KEGG reaction, so a group may be only a fragment of its pathway. Arrows are two-way because the pipeline did not curate directions.

1. 2-Hydroxy-5-methyl-cis,cis-muconate 2-Oxo-5-methyl-cis-muconate isomerase, EC 5.3.2.-
   2-Hydroxy-5-methyl-cis,cis-muconate ⇌ 5-methyl-2-oxo-3-hexene-1,6-dioate  (intracellular)
   Genes: RSPO_c02558 or RSPO_m01655

2. R05290, EC 1.14.12.-, 1.14.12.10
   H(+) + NADH(2-) + p-toluate + dioxygen ⇌ cis-1,2-dihydroxy-4-methylcyclohexa-3,5-diene-1-carboxylate + NAD(+)  (intracellular)
   Genes: RSPO_c01860 or RSPO_c01861 or RSPO_c01862

3. R05291, EC 1.14.12.-
   H(+) + p-toluate + dioxygen + NADPH ⇌ cis-1,2-dihydroxy-4-methylcyclohexa-3,5-diene-1-carboxylate + NADP(+)  (intracellular)
   Genes: RSPO_c01860 or RSPO_c01861 or RSPO_c01862

4. cis-1,2-Dihydroxy-4-methylcyclohexa-3,5-diene-1-carboxylate:NAD+ oxidoreductase (decarboxylating), EC 1.3.1.67
   H(+) + NADH(2-) + CO(2) + 4-methylcatechol ⇌ H(+) + cis-1,2-dihydroxy-4-methylcyclohexa-3,5-diene-1-carboxylate + NAD(+)  (intracellular)
   Genes: RSPO_c01859

5. cis-1,2-Dihydroxy-4-methylcyclohexa-3,5-diene-1-carboxylate:NADP+ oxidoreductase (decarboxylating), EC 1.3.1.67
   CO(2) + NADPH + 4-methylcatechol ⇌ cis-1,2-dihydroxy-4-methylcyclohexa-3,5-diene-1-carboxylate + NADP(+)  (intracellular)
   Genes: RSPO_c01859

6. R05664, EC 1.2.1.28, 1.2.1.7
   H2O + m-tolualdehyde + NADP(+) ⇌ H(+) + H(+) + m-toluate + NADPH  (intracellular)
   Genes: RSPO_m00219

7. R05665, EC 1.14.12.-, 1.14.12.10
   H(+) + NADH(2-) + dioxygen + m-toluate ⇌ NAD(+) + 1,2-Dihydroxy-3-methylcyclohexa-3,5-dienecarboxylate  (intracellular)
   Genes: RSPO_c01860 or RSPO_c01861 or RSPO_c01862

8. 1,6-dihydroxy-5-methylcyclohexa-2,4-dienecarboxylate:NAD+ oxidoreductase (decarboxylating), EC 1.3.1.-
   H(+) + NAD(+) + 1,2-Dihydroxy-3-methylcyclohexa-3,5-dienecarboxylate ⇌ H(+) + NADH(2-) + 3-methylcatechol + CO(2)  (intracellular)
   Genes: RSPO_c01859

9. 1,2-Dihydroxy-6-methylcyclohexa-3,5-dienecarboxylate:NAD+ oxidoreductase (decarboxylating), EC 1.3.1.68
   1,6-dihydroxy-2-methylcyclohexa-2,4-diene-1-carboxylate + NAD(+) ⇌ NADH(2-) + 3-methylcatechol + CO(2)  (intracellular)
   Genes: RSPO_c01859

10. R05428, EC 1.14.12.-
   H(+) + NADH(2-) + dioxygen + o-toluate ⇌ 1,6-dihydroxy-2-methylcyclohexa-2,4-diene-1-carboxylate + NAD(+)  (intracellular)
   Genes: RSPO_c01860 or RSPO_c01861 or RSPO_c01862

11. R05247, EC 1.13.11.-, 1.14.12.-
   H(+) + NADH(2-) + dioxygen + p-cumate ⇌ cis-5,6-dihydroxy-4-isopropylcyclohexa-1,3-dienecarboxylate + NAD(+)  (intracellular)
   Genes: RSPO_c02125 or RSPO_c02130 or RSPO_c02276

12. R05663, EC 1.2.1.28, 1.2.1.7
   H2O + NADP(+) + o-tolualdehyde ⇌ H(+) + H(+) + NADPH + o-toluate  (intracellular)
   Genes: RSPO_m00219

13. p-Methylbenzaldehyde:NADP+ oxidoreductase, EC 1.2.1.28, 1.2.1.7
   H2O + p-tolualdehyde + NADP(+) ⇌ H(+) + H(+) + p-toluate + NADPH  (intracellular)
   Genes: RSPO_m00219